Model Exported from COBRA Toolbox (emilpaulitz/PCM): MetaCyc:vitamin E biosynthesis (tocotrienols)
Organism: Arabidopsis thaliana
6 reactions and 4 genes.

1. geranylgeranyl-diphosphate:homogentisate geranylgeranyltransferase (R10708), EC 2.5.1.116
   Geranylgeranyl_diphosphate + Homogentisate → CO2, carbon dioxide + Diphosphate, Pyrophosphate + 6-Geranylgeranyl-2-methylbenzene-1,4-diol  (chloroplast)
   Genes: Os06g0646900
   Rhea 38003, 38004; KEGG R10708; MetaNetX MNXR114027
   Note: Imported from aragem model, gpr from Uniprot

2. S-adenosyl-L-methionine:6-geranylgeranyl-2-methylbenzene-1,4-diol C3-methyltransferase (R10710), EC 2.1.1.295
   S-Adenosylmethionine + 6-Geranylgeranyl-2-methylbenzene-1,4-diol ⇌ Adenosylhomocysteine + H+, proton + 6-Geranylgeranyl-2,3-dimethylbenzene-1,4-diol  (chloroplast)
   Genes: APG1
   Rhea 38007, 38008; KEGG R10710; MetaNetX MNXR114029

3. S-adenosyl-L-methionine:gamma-tocotrienol 5-O-methyltransferase (R10491), EC 2.1.1.95
   S-Adenosylmethionine + gamma-Tocotrienol ⇌ Adenosylhomocysteine + H+, proton + alpha-Tocotrienol  (chloroplast)
   Genes: G-TMT
   Rhea 38095, 38096; KEGG R10491; MetaNetX MNXR113827

4. S-adenosyl-L-methionine:delta-tocotrienol 5-O-methyltransferase (R10492), EC 2.1.1.95
   S-Adenosylmethionine + delta-Tocotrienol ⇌ Adenosylhomocysteine + H+, proton + beta-Tocotrienol  (chloroplast)
   Genes: G-TMT
   Rhea 38091, 38092; KEGG R10492; MetaNetX MNXR113828

5. gamma-tocotrienol lyase (decyclizing) (R10624), EC 5.5.1.24
   gamma-Tocotrienol ⇌ 6-Geranylgeranyl-2,3-dimethylbenzene-1,4-diol  (chloroplast)
   Genes: VTE1
   Rhea 38023, 38024; KEGG R10624; MetaNetX MNXR113948

6. delta-tocotrienol lyase (decyclizing) (R10623), EC 5.5.1.24
   delta-Tocotrienol ⇌ 6-Geranylgeranyl-2-methylbenzene-1,4-diol  (chloroplast)
   Genes: VTE1
   Rhea 38015, 38016; KEGG R10623; MetaNetX MNXR113947

Genes: Os06g0646900, APG1, VTE1, G-TMT